Path2Models BMID000000141845: Glycerolipid metabolism
Organism: Chloracidobacterium thermophilum (strain B)
9 reactions and 25 genes.
The model assigns no subsystems; reactions are grouped by the KEGG pathway of their KEGG reaction, so a group may be only a fragment of its pathway. Arrows are two-way because the pipeline did not curate directions.

1. ATP:(R)-glycerate 3-phosphotransferase, EC 2.7.1.31
   H(+) + 3-phospho-D-glycerate + ADP <=> D-glycerate + ATP  (intracellular)
   Genes: Cabther_A0246 or MetaCyc_GHDQ_246_MONOMER

2. D-Glyceraldehyde:NAD+ oxidoreductase, EC 1.2.1.3
   H2O + D-glyceraldehyde + NAD(+) <=> 2 H(+) + NADH(2-) + D-glycerate  (intracellular)
   Genes: Cabther_A1260 or MetaCyc_GHDQ_2527_MONOMER or MetaCyc_GHDQ_1260_MONOMER

3. Digalactosyl-diacylglycerol galactohydrolase, EC 3.2.1.22
   3-[alpha-D-galactosyl-(1->6)-beta-D-galactosyl]-1,2-diacyl-sn-glycerol + H2O <=> D-galactopyranose + 1,2-diacyl-3-beta-D-galactosyl-sn-glycerol  (intracellular)
   Genes: Cabther_B0051

4. acyl-CoA:1-acyl-sn-glycerol-3-phosphate 2-O-acyltransferase, EC 2.3.1.51
   a 1,2-diacylglycerol-3-phosphate + CoA <=> 1-acyl-sn-glycerol 3-phosphate + acyl-CoA  (intracellular)
   Genes: Cabther_A0103 or Cabther_A1092 or Cabther_A1230 or Cabther_A1278 or MetaCyc_GHDQ_103_MONOMER or MetaCyc_GHDQ_196_MONOMER or MetaCyc_GHDQ_960_MONOMER or MetaCyc_GHDQ_1092_MONOMER or MetaCyc_GHDQ_1230_MONOMER or MetaCyc_GHDQ_1278_MONOMER or MetaCyc_GHDQ_2248_MONOMER

5. acyl-CoA:sn-glycerol-3-phosphate 1-O-acyltransferase, EC 2.3.1.15
   CoA + 1-acyl-sn-glycerol 3-phosphate <=> acyl-CoA + sn-glycerol 3-phosphate(2-)  (intracellular)
   Genes: Cabther_A0543 or Cabther_B0063 or MetaCyc_GHDQ_2336_MONOMER

6. ATP:glycerol 3-phosphotransferase, EC 2.7.1.30
   H(+) + sn-glycerol 3-phosphate(2-) + ADP <=> ATP + alditol  (intracellular)
   Genes: Cabther_A1169 or MetaCyc_GHDQ_1169_MONOMER

7. sn-glycerol-3-phosphate phosphohydrolase, EC 3.1.3.21
   H2O + sn-glycerol 3-phosphate(2-) <=> alditol + phosphate  (intracellular)
   Genes: Cabther_A1169

8. ATP:1,2-diacylglycerol 3-phosphotransferase, EC 2.7.1.107
   H(+) + a 1,2-diacylglycerol-3-phosphate + ADP <=> ATP + 1,2-diacyl-sn-glycerol  (intracellular)
   Genes: Cabther_A1212 or MetaCyc_GHDQ_1212_MONOMER

9. 1,2-diacyl-sn-glycerol 3-phosphate phosphohydrolase, EC 3.1.3.4, 3.1.3.81
   1,2-diacyl-sn-glycerol + phosphate <=> a 1,2-diacylglycerol-3-phosphate + H2O  (intracellular)
   Genes: Cabther_A1212 or MetaCyc_GHDQ_1816_MONOMER

Genes: Cabther_A0246, MetaCyc_GHDQ_246_MONOMER, Cabther_A0103, Cabther_A1092, Cabther_A1230, Cabther_A1278, MetaCyc_GHDQ_103_MONOMER, MetaCyc_GHDQ_196_MONOMER, MetaCyc_GHDQ_960_MONOMER, MetaCyc_GHDQ_1092_MONOMER, MetaCyc_GHDQ_1230_MONOMER, MetaCyc_GHDQ_1278_MONOMER, MetaCyc_GHDQ_2248_MONOMER, Cabther_A0543, Cabther_B0063, MetaCyc_GHDQ_2336_MONOMER, Cabther_A1169, MetaCyc_GHDQ_1169_MONOMER, Cabther_A1260, MetaCyc_GHDQ_2527_MONOMER, MetaCyc_GHDQ_1260_MONOMER, Cabther_B0051, Cabther_A1212, MetaCyc_GHDQ_1212_MONOMER, MetaCyc_GHDQ_1816_MONOMER